One subsystem of Neisseria meningitidis MC58 SEED model (ModelSEED/ProjectNotebooks), a genome-scale metabolic model of Neisseria meningitidis MC58: 5 reactions and 4 genes.

1. ATP:L-glutamate 5-phosphotransferase, EC 2.7.2.11
   ATP + L-Glutamate + H+ ⇌ ADP + L-Glutamyl 5-phosphate  (cytosol)
   Genes: peg.1036

2. L-Glutamate-5-semialdehyde:NADP+ 5-oxidoreductase (phosphorylationg), EC 1.2.1.41
   NADPH + L-Glutamyl 5-phosphate → NADP + Phosphate + L-Glutamate5-semialdehyde  (cytosol)
   Genes: peg.1035

3. L-Proline:NAD+ 5-oxidoreductase, EC 1.5.1.2
   NAD + L-Proline ⇌ NADH + H+ + 1-Pyrroline-5-carboxylate  (cytosol)
   Genes: peg.54

4. L-Proline:NADP+ 5-oxidoreductase, EC 1.5.1.2
   NADP + L-Proline ⇌ NADPH + H+ + 1-Pyrroline-5-carboxylate  (cytosol)
   Genes: peg.54

5. L-Glutamate:NADP+ oxidoreductase (deaminating), EC 1.4.1.3
   H2O + NADP + L-Glutamate ⇌ NADPH + NH3 + 2-Oxoglutarate + H+  (cytosol)
   Genes: peg.1647

Subsystem: Proline Synthesis